Pyrimidine metabolism in Agathobacter rectalis M104/1
Subsystem of 657317.3 (emmamglass/PATHGENN), a genome-scale metabolic model of Agathobacter rectalis M104/1. It holds 50 reactions and 48 genes.
The model file names no subsystems; reactions are grouped by the subsystem or pathway that their identifiers have in BiGG, VMH, KEGG or MetaCyc, so a group may be only a fragment of its pathway.
The model names genes by KEGG entries, such as ert:EUR_26510. These are probably homologs, not this organism's own genes.

reaction | equation | compartment | EC | gene rule | PMID
ODCase | Orotidylic acid + H+ -> UMP + CO2 | cytosol | 4.1.1.23 | ert:EUR_26510 | -
Ump Kinase | ATP + H+ + UMP <-> ADP + UDP | cytosol | 2.7.4.14, 2.7.4.22, 2.7.4.4 | era:ERE_27330 or ere:EUBREC_1636 or csh:Closa_2028 or era:ERE_27730 or lua:D4A81_05400 or cle:Clole_1142 or rus:RBI_I01656 | -
ITP:uridine 5'-phosphotransferase | ITP + Uridine <-> H+ + IDP + UMP | cytosol | 2.7.1.48 | dfs:HGD76_05400 or era:ERE_06350 | -
ITP:cytidine 5'-phosphotransferase | ITP + Cytidine <-> CMP + H+ + IDP | cytosol | 2.7.1.48 | dfs:HGD76_05400 or era:ERE_06350 | -
dUTP:uridine 5'-phosphotransferase | dUTP + Uridine <-> H+ + UMP + dUDP | cytosol | 2.7.1.48 | dfs:HGD76_05400 or era:ERE_06350 | -
dGTP:uridine 5'-phosphotransferase | dGTP + Uridine <-> H+ + UMP + dGDP | cytosol | 2.7.1.48 | dfs:HGD76_05400 or era:ERE_06350 | -
GTP:uridine 5'-phosphotransferase | GTP + Uridine <-> GDP + H+ + UMP | cytosol | 2.7.1.48 | dfs:HGD76_05400 or era:ERE_06350 | -
UTP:uridine 5'-phosphotransferase | UTP + Uridine <-> UDP + H+ + UMP | cytosol | 2.7.1.48 | dfs:HGD76_05400 or era:ERE_06350 | -
dCTP:uridine 5'-phosphotransferase | Uridine + dCTP <-> H+ + UMP + dCDP | cytosol | 2.7.1.48 | dfs:HGD76_05400 or era:ERE_06350 | -
dTTP:uridine 5'-phosphotransferase | Uridine + TTP <-> H+ + UMP + dTDP | cytosol | 2.7.1.48 | dfs:HGD76_05400 or era:ERE_06350 | -
ATP:uridine 5'-phosphotransferase | ATP + Uridine <-> ADP + H+ + UMP | cytosol | 2.7.1.48 | dfs:HGD76_05400 or era:ERE_06350 | -
dATP:uridine 5'-phosphotransferase | dATP + Uridine <-> H+ + UMP + dADP | cytosol | 2.7.1.48 | dfs:HGD76_05400 or era:ERE_06350 | -
Rxnqt-4150 | H2O + UMP -> Phosphate + Uridine | cytosol | 3.1.3.5 | gpa:GPA_27650 | -
Uridine:Phosphate Alpha-D-Ribosyltransferase | Uridine + Phosphate <-> Uracil + Ribose 1-phosphate | cytosol | 2.4.2.2, 2.4.2.3 | era:ERE_04860 | -
deoxyuridine:orthophosphate 2-deoxy-D-ribosyltransferase | Deoxyuridine + Phosphate <-> Uracil + deoxyribose-1-phosphate | cytosol | 2.4.2.1, 2.4.2.23, 2.4.2.3 | era:ERE_04860 or era:ERE_04910 | -
Uracil,Fmnh2:Oxygen Oxidoreductase (Uracil Hydroxylating, Ring-Opening) | O2 + Uracil + FMNH2 -> (2Z)-3-(carbamoylamino)prop-2-eneperoxoic acid + FMN | cytosol | 1.14.99.46 | pmk:MDS_4192 | -
(Z)-3-ureidoacrylate-peracid amidohydrolase | H2O + (2Z)-3-(carbamoylamino)prop-2-eneperoxoic acid <-> (2Z)-3-aminoprop-2-eneperoxoic acid + Carbamate + H+ | cytosol | 3.5.1.-, 3.5.1.110 | pri:PRIO_2645 | -
UMP diphosphorylase | Uracil + PRPP -> PPi + H+ + UMP | cytosol | 2.4.2.9 | ere:EUBREC_0114 | -
Cytidine Deaminase | Cytidine + H2O + H+ <-> NH3 + Uridine | cytosol | 3.5.4.5 | era:ERE_04880 | -
dATP:cytidine 5'-phosphotransferase | dATP + Cytidine <-> CMP + H+ + dADP | cytosol | 2.7.1.48 | dfs:HGD76_05400 or era:ERE_06350 | -
dTTP:cytidine 5'-phosphotransferase | TTP + Cytidine <-> dTDP + CMP + H+ | cytosol | 2.7.1.48 | dfs:HGD76_05400 or era:ERE_06350 | -
2'-Deoxycytidine diphosphate:oxidized-thioredoxin 2'-oxidoreductase | CDP + trdrd <-> dCDP + H2O + trdox | cytosol | 1.17.4.1 | hdh:G5B40_05200 or bdo:EL88_08920 or saf:SULAZ_0115 | -
Cytidylate Kinase | dCMP + ATP + H+ <-> ADP + dCDP | cytosol | 2.7.4.14, 2.7.4.25 | era:ERE_27330 or ere:EUBREC_1636 or csh:Closa_2028 or lua:D4A81_05400 or cle:Clole_1142 or rus:RBI_I01656 | -
dCTP:cytidine 5'-phosphotransferase | dCTP + Cytidine <-> CMP + H+ + dCDP | cytosol | 2.7.1.48 | dfs:HGD76_05400 or era:ERE_06350 | -
Thioredoxin Reductase (Nadph) | trdox + NADPH + H+ <-> trdrd + NADP | cytosol | 1.6.4.5, 1.8.1.9 | git:C6V83_10585 or txy:Thexy_0250 or era:ERE_22020 or goq:ACH46_10195 or era:ERE_20390 | -
2'-Deoxyuridine 5'-diphosphate:oxidized-thioredoxin | UDP + trdrd <-> dUDP + H2O + trdox | cytosol | 1.17.4.1 | hdh:G5B40_05200 or bdo:EL88_08920 or saf:SULAZ_0115 | -
dUTP:cytidine 5'-phosphotransferase | dUTP + Cytidine <-> CMP + H+ + dUDP | cytosol | 2.7.1.48 | dfs:HGD76_05400 or era:ERE_06350 | -
dGTP:cytidine 5'-phosphotransferase | dGTP + Cytidine <-> CMP + H+ + dGDP | cytosol | 2.7.1.48 | dfs:HGD76_05400 or era:ERE_06350 | -
OPRT | PPi + H+ + Orotidylic acid <-> Orotate + PRPP | cytosol | 2.4.2.10 | ere:EUBREC_2283 or era:ERE_07310 | -
(S)-Dihydroorotate:Nad+ Oxidoreductase | S-Dihydroorotate + NAD <-> NADH + H+ + Orotate | cytosol | 1.3.1.14, 1.3.3.2 | tsu:Tresu_2513 or ert:EUR_26530 or leq:BCB68_08580 | -
Cytidylate Kinase | ATP + CMP + H+ <-> ADP + CDP | cytosol | 2.7.4.14, 2.7.4.25 | era:ERE_27330 or ere:EUBREC_1636 or csh:Closa_2028 or lua:D4A81_05400 or cle:Clole_1142 or rus:RBI_I01656 | -
Dcmp Aminohydrolase | H2O + H+ + dCMP <-> NH3 + dUMP | cytosol | 3.5.4.12 | ert:EUR_30520 | -
5,10-Methylenetetrahydrofolate:dUMP C-methyltransferase | dUMP + 5-10-Methylenetetrahydrofolate -> dTMP + Dihydrofolate | cytosol | 2.1.1.45 | era:ERE_35690 or ere:EUBREC_1248 | -
5'-nucleotidase (dTMP) | H2O + dTMP -> Thymidine + Phosphate | cytosol | 3.1.3.35, 3.1.3.5 | gpa:GPA_27650 | -
ATP:dTMP phosphotransferase | ATP + H+ + dTMP -> ADP + dTDP | cytosol | 2.7.4.12, 2.7.4.13, 2.7.4.9 | - | -
5'-Nucleotidase (Dump) | H2O + dUMP -> Phosphate + Deoxyuridine | cytosol | 3.1.3.5 | gpa:GPA_27650 | -
Deoxycytidine aminohydrolase | Deoxycytidine + H2O + H+ <-> NH3 + Deoxyuridine | cytosol | 3.5.4.14, 3.5.4.5 | era:ERE_04880 | -
Dutp Pyrophosphatase | H2O + dUTP -> PPi + 2 H+ + dUMP | cytosol | 3.6.1.19, 3.6.1.23 | ave:Arcve_0813 or ntr:B0W44_04475 or era:ERE_21830 or pbq:C3V37_07720 or ere:EUBREC_2284 | -
Ureidoacrylate Amidohydrolase | (2Z)-3-(carbamoylamino)prop-2-enoate + H2O -> (2Z)-3-aminoprop-2-enoate + H+ + Carbamate | cytosol | 3.5.1.110 | pri:PRIO_2645 | -
CARBPSYN-RXN | H2O + 2 ATP + L-Glutamine + H2CO3 -> 2 ADP + Phosphate + L-Glutamate + 2 H+ + Carbamoylphosphate | cytosol | 6.3.5.5 | haxi:HAALTHF_04080n or era:ERE_22590 or era:ERE_22600 | -
ASPCARBTRANS-RXN | Carbamoylphosphate + L-Aspartate -> N-Carbamoyl-L-aspartate + Phosphate + H+ | cytosol | 2.1.3.2 | smag:AN936_04810 or ere:EUBREC_2348 or ert:EUR_27760 | -
Dihydroorotase | H+ + N-Carbamoyl-L-aspartate <-> H2O + S-Dihydroorotate | cytosol | 3.5.2.3 | era:ERE_10500 | -
CTP synthase | H2O + ATP + L-Glutamine + UTP -> ADP + Phosphate + L-Glutamate + CTP + 2 H+ | cytosol | 6.3.4.2 | ert:EUR_03120 or hhm:BN341_18130 | -
Utp:Ammonia Ligase (Adp-Forming) | ATP + NH3 + UTP -> ADP + Phosphate + CTP + 2 H+ | cytosol | 6.3.4.2 | ert:EUR_03120 or hhm:BN341_18130 | -
5'-Nucleotidase (Dcmp) | H2O + dCMP -> Phosphate + Deoxycytidine | cytosol | 3.1.3.-, 3.1.3.5 | gpa:GPA_27650 | -
Cytidine-5'-Monophosphate Phosphohydrolase | H2O + CMP -> Phosphate + Cytidine | cytosol | 3.1.3.5, 3.1.3.91 | gpa:GPA_27650 | -
UTP:cytidine 5'-phosphotransferase | UTP + Cytidine <-> UDP + CMP + H+ | cytosol | 2.7.1.48 | dfs:HGD76_05400 or era:ERE_06350 | -
ATP:cytidine 5'-phosphotransferase | ATP + Cytidine <-> ADP + CMP + H+ | cytosol | 2.7.1.-, 2.7.1.213, 2.7.1.48 | dfs:HGD76_05400 or era:ERE_06350 | -
GTP:cytidine 5'-phosphotransferase | GTP + Cytidine <-> GDP + CMP + H+ | cytosol | 2.7.1.-, 2.7.1.48 | dfs:HGD76_05400 or era:ERE_06350 | -
3-Hydroxypropionate:Nadp+ Oxidoreductase | Hydracrylic acid + NADP <-> 3-Oxopropanoate + NADPH + H+ | cytosol | 1.1.1.-, 1.1.1.298 | amyt:AMYT_0392 | -

Genes: ert:EUR_26510, git:C6V83_10585, txy:Thexy_0250, era:ERE_22020, goq:ACH46_10195, era:ERE_20390, smag:AN936_04810, ere:EUBREC_2348, ert:EUR_27760, era:ERE_35690, ere:EUBREC_1248, hdh:G5B40_05200, bdo:EL88_08920, saf:SULAZ_0115, ere:EUBREC_2283, era:ERE_07310, era:ERE_27330, ere:EUBREC_1636, csh:Closa_2028, lua:D4A81_05400, cle:Clole_1142, rus:RBI_I01656, era:ERE_27730, era:ERE_04860, era:ERE_04910, ert:EUR_30520, era:ERE_04880, pmk:MDS_4192, dfs:HGD76_05400, era:ERE_06350, ave:Arcve_0813, ntr:B0W44_04475, era:ERE_21830, pbq:C3V37_07720, ere:EUBREC_2284, pri:PRIO_2645, haxi:HAALTHF_04080n, era:ERE_22590, era:ERE_22600, ert:EUR_03120, hhm:BN341_18130, tsu:Tresu_2513, ert:EUR_26530, leq:BCB68_08580, ere:EUBREC_0114, era:ERE_10500, gpa:GPA_27650, amyt:AMYT_0392